# Metabolic pathways - Pan troglodytes (chimpanzee) (part 4 of 14)
KEGG pathway ptr01100
Organism: Pan troglodytes (chimpanzee) (Eukaryotes > Animals > Mammals > Primates)
Genes are placed on KEGG's reference pathway by orthology. The organism may not use every step.

## Tryptophan metabolism, tryptophan => kynurenine => 2-aminomuconate (module M00038, complete in this genome)
Step 6: 2-Amino-3-carboxymuconate semialdehyde <=> 2-Aminomuconate semialdehyde. 2-Amino-3-carboxymuconate semialdehyde <=> 2-Aminomuconate semialdehyde + CO2 (R04323, EC 4.1.1.45). Catalysed by aminocarboxymuconate-semialdehyde decarboxylase: ACMSD (459627).
Step 7: 2-Aminomuconate semialdehyde <=> 2-Aminomuconate. 2-Aminomuconate semialdehyde + NAD+ + H2O <=> 2-Aminomuconate + H+ + NADH (R03889, EC 1.2.1.32). Catalysed by aminomuconate-semialdehyde dehydrogenase: ALDH8A1 (746950).

## C5 isoprenoid biosynthesis, mevalonate pathway (module M00095, complete in this genome)
Step 1: Acetyl-CoA <=> Acetoacetyl-CoA. Reaction R00238 (ACAT1, ACAT2, ACAA2, HADHB, ACAA1), as in step 28 of module M00087.
Step 2: Acetoacetyl-CoA + Acetyl-CoA <=> (S)-3-Hydroxy-3-methylglutaryl-CoA. (S)-3-Hydroxy-3-methylglutaryl-CoA + CoA <=> Acetyl-CoA + H2O + Acetoacetyl-CoA (R01978, EC 2.3.3.10). Catalysed by hydroxymethylglutaryl-CoA synthase: HMGCS2 (457169), HMGCS1 (461892).
Step 3: (S)-3-Hydroxy-3-methylglutaryl-CoA <=> (R)-Mevalonate. (R)-Mevalonate + CoA + 2 NADP+ <=> (S)-3-Hydroxy-3-methylglutaryl-CoA + 2 NADPH + 2 H+ (R02082, EC 1.1.1.34). Catalysed by hydroxymethylglutaryl-CoA reductase (NADPH): HMGCR (471516).
Step 4: (R)-Mevalonate <=> (R)-5-Phosphomevalonate. ATP + (R)-Mevalonate <=> ADP + (R)-5-Phosphomevalonate (R02245, EC 2.7.1.36). Catalysed by mevalonate kinase: MVK (467175).
Step 5: (R)-5-Phosphomevalonate <=> (R)-5-Diphosphomevalonate. ATP + (R)-5-Phosphomevalonate <=> ADP + (R)-5-Diphosphomevalonate (R03245, EC 2.7.4.2). Catalysed by phosphomevalonate kinase: PMVK (457350).
Step 6: (R)-5-Diphosphomevalonate <=> Isopentenyl diphosphate. ATP + (R)-5-Diphosphomevalonate <=> ADP + Orthophosphate + Isopentenyl diphosphate + CO2 (R01121, EC 4.1.1.33). Catalysed by diphosphomevalonate decarboxylase: MVD (468069).
Step 7: Isopentenyl diphosphate <=> Dimethylallyl diphosphate (R01123, EC 5.3.3.2). Catalysed by isopentenyl-diphosphate Delta-isomerase: IDI1 (104008078), IDI2 (450262).

## Steroid hormone biosynthesis, cholesterol => pregnenolone => progesterone (module M00107, complete in this genome)
Step 1: Cholesterol <=> 20alpha-Hydroxycholesterol. Cholesterol + Oxygen + 2 H+ + 2 Reduced adrenal ferredoxin <=> 20alpha-Hydroxycholesterol + H2O + 2 Oxidized adrenal ferredoxin (R01454, EC 1.14.15.6). Catalysed by cholesterol monooxygenase (side-chain-cleaving): CYP11A1 (748998).
Step 2: 20alpha-Hydroxycholesterol <=> 20alpha,22beta-Dihydroxycholesterol. 20alpha-Hydroxycholesterol + Oxygen + 2 Reduced adrenal ferredoxin + 2 H+ <=> 20alpha,22beta-Dihydroxycholesterol + H2O + 2 Oxidized adrenal ferredoxin (R04854, EC 1.14.15.6). Catalysed by cholesterol monooxygenase (side-chain-cleaving): CYP11A1.
Step 3: From the substrate of step 1: Cholesterol <=> 22(R)-Hydroxycholesterol. Cholesterol + Oxygen + 2 Reduced adrenal ferredoxin + 2 H+ <=> 22(R)-Hydroxycholesterol + H2O + 2 Oxidized adrenal ferredoxin (R02723, EC 1.14.15.6). Catalysed by cholesterol monooxygenase (side-chain-cleaving): CYP11A1.
Step 4: 22(R)-Hydroxycholesterol <=> 20alpha,22beta-Dihydroxycholesterol. 22(R)-Hydroxycholesterol + Oxygen + 2 Reduced adrenal ferredoxin + 2 H+ <=> 20alpha,22beta-Dihydroxycholesterol + H2O + 2 Oxidized adrenal ferredoxin (R04855, EC 1.14.15.6). Catalysed by cholesterol monooxygenase (side-chain-cleaving): CYP11A1.
Step 5: 20alpha,22beta-Dihydroxycholesterol <=> Pregnenolone. 20alpha,22beta-Dihydroxycholesterol + Oxygen + 2 Reduced adrenal ferredoxin + 2 H+ <=> 4-Methylpentanal + Pregnenolone + 2 H2O + 2 Oxidized adrenal ferredoxin (R03933, EC 1.14.15.6). Catalysed by cholesterol monooxygenase (side-chain-cleaving): CYP11A1.
Step 6: Pregnenolone <=> Progesterone. Pregnenolone + NAD+ <=> Progesterone + NADH + H+ (R02216, EC 1.1.1.145, 5.3.3.1). Catalysed by 3beta-hydroxy-Delta5-steroid dehydrogenase / steroid Delta-isomerase: HSD3B2, HSD3B1.

## C19/C18-Steroid hormone biosynthesis, pregnenolone => androstenedione => estrone (module M00110, complete in this genome)
Step 1: Pregnenolone <=> 17alpha-Hydroxypregnenolone. Reaction R03783 (CYP17A1), as in step 1 of module M00977.
Step 2: 17alpha-Hydroxypregnenolone <=> Dehydroepiandrosterone. 17alpha-Hydroxypregnenolone + [Reduced NADPH---hemoprotein reductase] + Oxygen <=> Dehydroepiandrosterone + Acetate + [Oxidized NADPH---hemoprotein reductase] + H2O (R08517, EC 1.14.14.32). Catalysed by steroid 17alpha-monooxygenase / 17alpha-hydroxyprogesterone deacetylase: CYP17A1.
Step 3: Dehydroepiandrosterone <=> Androstenedione. Dehydroepiandrosterone + NAD+ <=> Androstenedione + NADH + H+ (R01837, EC 1.1.1.145, 5.3.3.1). Catalysed by 3beta-hydroxy-Delta5-steroid dehydrogenase / steroid Delta-isomerase: HSD3B2, HSD3B1.
Step 4: Androstenedione <=> 19-Hydroxyandrost-4-ene-3,17-dione. Androstenedione + [Reduced NADPH---hemoprotein reductase] + Oxygen <=> 19-Hydroxyandrost-4-ene-3,17-dione + [Oxidized NADPH---hemoprotein reductase] + H2O (R01840, EC 1.14.14.14). Catalysed by aromatase: CYP19A1 (453433).
Step 5: 19-Hydroxyandrost-4-ene-3,17-dione <=> 19-Oxoandrost-4-ene-3,17-dione. 19-Hydroxyandrost-4-ene-3,17-dione + [Reduced NADPH---hemoprotein reductase] + Oxygen <=> 19-Oxoandrost-4-ene-3,17-dione + [Oxidized NADPH---hemoprotein reductase] + 2 H2O (R04759, EC 1.14.14.14). Catalysed by aromatase: CYP19A1.
Step 6: 19-Oxoandrost-4-ene-3,17-dione <=> Estrone. 19-Oxoandrost-4-ene-3,17-dione + Oxygen + [Reduced NADPH---hemoprotein reductase] <=> Estrone + Formate + [Oxidized NADPH---hemoprotein reductase] + H2O (R02351, EC 1.14.14.14). Catalysed by aromatase: CYP19A1.

## Pyrimidine degradation, uracil => beta-alanine, thymine => 3-aminoisobutanoate (module M00046, complete in this genome)
Step 1: Uracil <=> 5,6-Dihydrouracil. 5,6-Dihydrouracil + NADP+ <=> Uracil + NADPH + H+ (R00978, EC 1.3.1.2). Catalysed by dihydropyrimidine dehydrogenase (NADP+): DPYD (457047).
Step 2: 5,6-Dihydrouracil <=> 3-Ureidopropionate. 5,6-Dihydrouracil + H2O <=> 3-Ureidopropionate (R02269, EC 3.5.2.2). Catalysed by dihydropyrimidinase: DPYS (464330).
Step 3: 3-Ureidopropionate <=> beta-Alanine. 3-Ureidopropionate + H2O <=> beta-Alanine + CO2 + Ammonia (R00905, EC 3.5.1.6). Catalysed by beta-ureidopropionase: UPB1 (747532).
Step 4: New starting compound: Thymine <=> (R)-5,6-Dihydrothymine. (R)-5,6-Dihydrothymine + NADP+ <=> Thymine + NADPH + H+ (R01415, EC 1.3.1.2). Catalysed by dihydropyrimidine dehydrogenase (NADP+): DPYD.
Step 5: (R)-5,6-Dihydrothymine <=> (R)-3-Ureidoisobutyrate. (R)-5,6-Dihydrothymine + H2O <=> (R)-3-Ureidoisobutyrate (R03055, EC 3.5.2.2). Catalysed by dihydropyrimidinase: DPYS.
Step 6: (R)-3-Ureidoisobutyrate <=> (R)-3-Amino-2-methylpropanoate. (R)-3-Ureidoisobutyrate + H2O <=> (R)-3-Amino-2-methylpropanoate + CO2 + Ammonia (R04666, EC 3.5.1.6). Catalysed by beta-ureidopropionase: UPB1.

## O-glycan biosynthesis, mucin type core (module M00056, complete in this genome)
Step 1: [Protein]-L-serine + UDP-N-acetyl-D-galactosamine <=> Tn antigen. UDP-N-acetyl-D-galactosamine + [Protein]-L-serine <=> UDP + Tn antigen (R05907, EC 2.4.1.41). Catalysed by polypeptide N-acetylgalactosaminyltransferase: GALNT18 (451027), GALNT8 (451767), GALNT6 (451904), GALNT2 (457808), GALNT14 (459130), GALNT13 (459667), GALNT3 (459702), GALNT10 (462207), GALNT17 (463458), GALNT11 (463877), GALNTL5 (463878), GALNT16 (467488), GALNT1 (468521), GALNT5 (470563), GALNT15 (470761), GALNTL6 (471350), GALNT9 (473486), GALNT7 (740702), GALNT12 (747531).
Step 2: Tn antigen <=> Thomsen-Friedenreich antigen. UDP-D-galactose + Tn antigen <=> UDP + Thomsen-Friedenreich antigen (R05908, EC 2.4.1.122). Catalysed by glycoprotein-N-acetylgalactosamine 3-beta-galactosyltransferase: C1GALT1 (472288); C1GALT1-specific chaperone 1: C1GALT1C1 (465837), C1GALT1C1L (470362).
Step 3: Thomsen-Friedenreich antigen <=> (Gal)1 (GalNAc)1 (GlcNAc)1 (Ser/Thr)1. UDP-N-acetyl-D-glucosamine + Thomsen-Friedenreich antigen <=> UDP + G00025 (R05912, EC 2.4.1.102). Catalysed by beta-1,3-galactosyl-O-glycosyl-glycoprotein beta-1,6-N-acetylglucosaminyltransferase: GCNT1 (472959); N-acetylglucosaminyltransferase 3, mucin type: GCNT3 (453482); beta-1,6-N-acetylglucosaminyltransferase 4: GCNT4 (739055).
Step 4: From the product of step 1: Tn antigen <=> (GalNAc)1 (GlcNAc)1 (Ser/Thr)1. UDP-N-acetyl-D-glucosamine + Tn antigen <=> UDP + G00028 (R05909, EC 2.4.1.147). Catalysed by acetylgalactosaminyl-O-glycosyl-glycoprotein beta-1,3-N-acetylglucosaminyltransferase: B3GNT6 (451437).
Step 5: (GalNAc)1 (GlcNAc)1 (Ser/Thr)1 <=> (GalNAc)1 (GlcNAc)2 (Ser/Thr)1. UDP-N-acetyl-D-glucosamine + G00028 <=> UDP + G00029 (R05915, EC 2.4.1.148). Catalysed by N-acetylglucosaminyltransferase 3, mucin type: GCNT3.
Step 6: From the product of step 1: Tn antigen <=> (GalNAc)1 (GlcNAc)1 (Ser/Thr)1. UDP-N-acetyl-D-glucosamine + Tn antigen <=> UDP + G00031 (R05910, EC 2.4.1.102). Catalysed by beta-1,3-galactosyl-O-glycosyl-glycoprotein beta-1,6-N-acetylglucosaminyltransferase: GCNT1.

## Tyrosine degradation, tyrosine => homogentisate (module M00044, complete in this genome)
Step 1: L-Tyrosine <=> 3-(4-Hydroxyphenyl)pyruvate. L-Tyrosine + 2-Oxoglutarate <=> 3-(4-Hydroxyphenyl)pyruvate + L-Glutamate (R00734, EC 2.6.1.1, 2.6.1.5). Catalysed by tyrosine aminotransferase: TAT; aspartate aminotransferase, cytoplasmic: GOT1 (450664), GOT1L1 (747942); aspartate aminotransferase, mitochondrial: GOT2 (467989). Alternatively: L-Tyrosine + H2O + Oxygen <=> 3-(4-Hydroxyphenyl)pyruvate + Ammonia + Hydrogen peroxide (R00729, EC 1.4.3.2). Catalysed by L-amino-acid oxidase: IL4I1 (456223).
Step 2: 3-(4-Hydroxyphenyl)pyruvate <=> Homogentisate. 3-(4-Hydroxyphenyl)pyruvate + Oxygen <=> Homogentisate + CO2 (R02521, EC 1.13.11.27). Catalysed by 4-hydroxyphenylpyruvate dioxygenase: HPD (473296).
Step 3: Homogentisate <=> 4-Maleylacetoacetate. Homogentisate + Oxygen <=> 4-Maleylacetoacetate (R02519, EC 1.13.11.5). Catalysed by homogentisate 1,2-dioxygenase: HGD (460613).
Step 4: 4-Maleylacetoacetate <=> 4-Fumarylacetoacetate (R03181, EC 5.2.1.2). Catalysed by maleylacetoacetate isomerase: GSTZ1 (453068).
Step 5: 4-Fumarylacetoacetate <=> Acetoacetate + Fumarate. Acetoacetate + Fumarate <=> 4-Fumarylacetoacetate + H2O (R01364, EC 3.7.1.2). Catalysed by fumarylacetoacetase: FAH (467738).

## Tetrahydrobiopterin biosynthesis, GTP => BH4 (module M00842, complete in this genome)
Step 1: GTP <=> Formamidopyrimidine nucleoside triphosphate. GTP + H2O <=> Formamidopyrimidine nucleoside triphosphate (R00428, EC 3.5.4.16). Catalysed by GTP cyclohydrolase IA: GCH1 (743728).
Step 2: Formamidopyrimidine nucleoside triphosphate <=> 2,5-Diaminopyrimidine nucleoside triphosphate. Formamidopyrimidine nucleoside triphosphate + H2O <=> 2,5-Diaminopyrimidine nucleoside triphosphate + Formate (R05046, EC 3.5.4.16). Catalysed by GTP cyclohydrolase IA: GCH1.
Step 3: 2,5-Diaminopyrimidine nucleoside triphosphate <=> 2,5-Diamino-6-(5'-triphosphoryl-3',4'-trihydroxy-2'-oxopentyl)-amino-4-oxopyrimidine (R05048, EC 3.5.4.16). Catalysed by GTP cyclohydrolase IA: GCH1.
Step 4: 2,5-Diamino-6-(5'-triphosphoryl-3',4'-trihydroxy-2'-oxopentyl)-amino-4-oxopyrimidine <=> 7,8-Dihydroneopterin 3'-triphosphate. 7,8-Dihydroneopterin 3'-triphosphate + H2O <=> 2,5-Diamino-6-(5'-triphosphoryl-3',4'-trihydroxy-2'-oxopentyl)-amino-4-oxopyrimidine (R04639, EC 3.5.4.16). Catalysed by GTP cyclohydrolase IA: GCH1.
Step 5: 7,8-Dihydroneopterin 3'-triphosphate <=> 6-Pyruvoyltetrahydropterin. 7,8-Dihydroneopterin 3'-triphosphate <=> 6-Pyruvoyltetrahydropterin + Triphosphate (R04286, EC 4.2.3.12). Catalysed by 6-pyruvoyltetrahydropterin/6-carboxytetrahydropterin synthase: PTS (739126).
Step 6: 6-Pyruvoyltetrahydropterin <=> Tetrahydrobiopterin. Tetrahydrobiopterin + 2 NADP+ <=> 6-Pyruvoyltetrahydropterin + 2 NADPH + 2 H+ (R08208, EC 1.1.1.153). Catalysed by sepiapterin reductase: SPR (470403).

## Pyrimidine deoxyribonucleotide biosynthesis, UDP => dTTP (module M00938, complete in this genome)
Step 1: UDP <=> dUDP. Reaction R02018 (RRM1, RRM2, RRM2B), as in step 7 of module M00053.
Step 2: dUDP <=> dUTP. Reaction R02331 (NME1, NME4, 101059613, 107969275, 112204144, NME7, NME6, NME3, AK9), as in step 8 of module M00053.
Step 3: dUTP <=> dUMP. dUTP + H2O <=> dUMP + Diphosphate (R02100, EC 3.6.1.23). Catalysed by dUTP diphosphatase: DUT (467675).
Step 4: dUMP <=> dTMP. dUMP + 5,10-Methylenetetrahydrofolate <=> Dihydrofolate + dTMP (R02101, EC 2.1.1.45). Catalysed by thymidylate synthase: TYMS (740018).
Step 5: dTMP <=> dTDP. ATP + dTMP <=> ADP + dTDP (R02094, EC 2.7.4.9). Catalysed by dTMP kinase: DTYMK (744320).
Step 6: dTDP <=> dTTP. ATP + dTDP <=> ADP + dTTP (R02093, EC 2.7.4.6). Catalysed by nucleoside-diphosphate kinase: NME1, NME4, 101059613, 107969275, 112204144, NME7, NME6, NME3; adenylate/nucleoside-diphosphate kinase: AK9.

## CMP-Neu5Ac/Neu5Gc biosynthesis, animals, UDP-GlcNAc => CMP-Neu5Ac => CMP-Neu5Gc (module M00955, complete in this genome)
Step 1: UDP-N-acetyl-alpha-D-glucosamine <=> N-Acetyl-D-mannosamine. UDP-N-acetyl-alpha-D-glucosamine + H2O <=> N-Acetyl-D-mannosamine + UDP (R00414, EC 3.2.1.183). Catalysed by bifunctional UDP-N-acetylglucosamine 2-epimerase / N-acetylmannosamine kinase: GNE (465094).
Step 2: N-Acetyl-D-mannosamine <=> N-Acetyl-D-mannosamine 6-phosphate. ATP + N-Acetyl-D-mannosamine <=> ADP + N-Acetyl-D-mannosamine 6-phosphate (R02705, EC 2.7.1.60). Catalysed by bifunctional UDP-N-acetylglucosamine 2-epimerase / N-acetylmannosamine kinase: GNE.
Step 3: N-Acetyl-D-mannosamine 6-phosphate <=> N-Acetylneuraminate 9-phosphate. N-Acetylneuraminate 9-phosphate + Orthophosphate <=> N-Acetyl-D-mannosamine 6-phosphate + Phosphoenolpyruvate + H2O (R04435, EC 2.5.1.56, 2.5.1.57). Catalysed by sialic acid synthase: NANS (743934).
Step 4: N-Acetylneuraminate 9-phosphate <=> N-Acetylneuraminate. N-Acetylneuraminate 9-phosphate + H2O <=> N-Acetylneuraminate + Orthophosphate (R01805, EC 3.1.3.29). Catalysed by N-acylneuraminate-9-phosphatase: NANP (745164).
Step 5: N-Acetylneuraminate <=> CMP-N-acetylneuraminate. CTP + N-Acetylneuraminate <=> Diphosphate + CMP-N-acetylneuraminate (R01117, EC 2.7.7.43). Catalysed by N-acylneuraminate/3-deoxy-D-glycero-D-galacto-nononate cytidylyltransferase: CMAS (465340).
Step 6: CMP-N-acetylneuraminate <=> CMP-N-glycoloylneuraminate. CMP-N-acetylneuraminate + 2 Ferrocytochrome b5 + Oxygen + 2 H+ <=> CMP-N-glycoloylneuraminate + 2 Ferricytochrome b5 + H2O (R01115, EC 1.14.18.2). Catalysed by CMP-N-acetylneuraminate monooxygenase: CMAH (450121).

## C19-Steroid hormone biosynthesis, pregnenolone => testosterone => dihydrotestosterone (module M00976, complete in this genome)
Step 1: Pregnenolone <=> 17alpha-Hydroxypregnenolone. Reaction R03783 (CYP17A1), as in step 1 of module M00977.
Step 2: 17alpha-Hydroxypregnenolone <=> Dehydroepiandrosterone. Reaction R08517 (CYP17A1), as in step 2 of module M00110.
Step 3: Dehydroepiandrosterone <=> Androstenedione. Reaction R01837 (HSD3B2, HSD3B1), as in step 3 of module M00110.
Step 4: Androstenedione <=> Testosterone. Testosterone + NAD+ <=> Androstenedione + NADH + H+ (R01836, EC 1.1.1.239, 1.1.1.51). Catalysed by aldo-keto reductase family 1 member C3: AKR1C3, 100612887, 746545; 17beta-estradiol 17-dehydrogenase / 3alpha(17beta)-hydroxysteroid dehydrogenase (NAD+): HSD17B2 (454269); 17beta-estradiol 17-dehydrogenase / all-trans-retinol dehydrogenase (NAD+) / 3alpha(17beta)-hydroxysteroid dehydrogenase (NAD+): HSD17B6; 17beta-estradiol 17-dehydrogenase / 3alpha(17beta)-hydroxysteroid dehydrogenase (NAD+) / 3-oxoacyl-[acyl-carrier protein] reductase alpha subunit: HSD17B8 (746685). Alternatively: Testosterone + NADP+ <=> Androstenedione + NADPH + H+ (R01838, EC 1.1.1.51, 1.1.1.64). Catalysed by aldo-keto reductase family 1 member C3: AKR1C3, 100612887, 746545; testosterone 17beta-dehydrogenase (NADP+): HSD17B3.
Step 5: Testosterone <=> Dihydrotestosterone. Dihydrotestosterone + NADP+ <=> Testosterone + NADPH + H+ (R02497, EC 1.3.1.22). Catalysed by 3-oxo-5-alpha-steroid 4-dehydrogenase 1: 107971060, SRD5A1; 3-oxo-5-alpha-steroid 4-dehydrogenase 2: SRD5A2 (100614992); 3-oxo-5-alpha-steroid 4-dehydrogenase 3 / polyprenol reductase: SRD5A3 (471241).

## C21-Steroid hormone biosynthesis, progesterone => cortisol/cortisone (module M00109, complete in this genome)
Step 1: Progesterone <=> 17alpha-Hydroxyprogesterone. Progesterone + [Reduced NADPH---hemoprotein reductase] + Oxygen <=> 17alpha-Hydroxyprogesterone + [Oxidized NADPH---hemoprotein reductase] + H2O (R02211, EC 1.14.14.19). Catalysed by steroid 17alpha-monooxygenase / 17alpha-hydroxyprogesterone deacetylase: CYP17A1.
Step 2: 17alpha-Hydroxyprogesterone <=> 11-Deoxycortisol. 17alpha-Hydroxyprogesterone + [Reduced NADPH---hemoprotein reductase] + Oxygen <=> 11-Deoxycortisol + [Oxidized NADPH---hemoprotein reductase] + H2O (R03326, EC 1.14.14.16). Catalysed by steroid 21-monooxygenase: 107973061, 745345.
Step 3: 11-Deoxycortisol <=> Cortisol. 11-Deoxycortisol + 2 Reduced ferredoxin + Oxygen + 2 H+ <=> Cortisol + 2 Oxidized ferredoxin + H2O (R02843, EC 1.14.15.4). Catalysed by steroid 11beta-monooxygenase: CYP11B1 (464437); steroid 11beta-monooxygenase / corticosterone 18-monooxygenase: CYP11B2 (745937).
Step 4: Cortisol <=> Cortisone. Cortisol + NAD+ <=> Cortisone + NADH + H+ (R02834, EC 1.1.1.-). Catalysed by corticosteroid 11-beta-dehydrogenase isozyme 2: HSD11B2 (468001). Alternatively: Cortisol + NADP+ <=> Cortisone + NADPH + H+ (R02836, EC 1.1.1.146). Catalysed by corticosteroid 11-beta-dehydrogenase isozyme 1: HSD11B1L (455621), HSD11B1 (457698).

## Urea cycle (module M00029, complete in this genome)
Step 1: Ammonia <=> Carbamoyl phosphate. 2 ATP + Ammonia + CO2 + H2O <=> 2 ADP + Orthophosphate + Carbamoyl phosphate (R00149, EC 6.3.4.16). Catalysed by carbamoyl-phosphate synthase (ammonia): CPS1 (738670).
Step 2: Carbamoyl phosphate + L-Ornithine <=> L-Citrulline. Carbamoyl phosphate + L-Ornithine <=> Orthophosphate + L-Citrulline (R01398, EC 2.1.3.3). Catalysed by ornithine carbamoyltransferase: OTC (738893).
Step 3: L-Citrulline + L-Aspartate <=> N-(L-Arginino)succinate. ATP + L-Citrulline + L-Aspartate <=> AMP + Diphosphate + N-(L-Arginino)succinate (R01954, EC 6.3.4.5). Catalysed by argininosuccinate synthase: 472226, ASS1 (743223).
Step 4: N-(L-Arginino)succinate <=> L-Arginine + Fumarate. N-(L-Arginino)succinate <=> Fumarate + L-Arginine (R01086, EC 4.3.2.1). Catalysed by argininosuccinate lyase: ASL (463444).
Step 5: L-Arginine <=> L-Ornithine + Urea. L-Arginine + H2O <=> L-Ornithine + Urea (R00551, EC 3.5.3.1). Catalysed by arginase: ARG2 (452985), ARG1 (462999).

## Guanine ribonucleotide biosynthesis, IMP => GDP,GTP (module M00050, complete in this genome)
Step 1: IMP <=> Xanthosine 5'-phosphate. IMP + NAD+ + H2O <=> Xanthosine 5'-phosphate + NADH + H+ (R01130, EC 1.1.1.205). Catalysed by IMP dehydrogenase: IMPDH2 (460362), IMPDH1 (463864), 465053, 473569.
Step 2: Xanthosine 5'-phosphate <=> GMP. ATP + Xanthosine 5'-phosphate + Ammonia <=> AMP + Diphosphate + GMP (R01230, EC 6.3.5.2). Catalysed by GMP synthase (glutamine-hydrolysing): GMPS (460797). Alternatively: ATP + Xanthosine 5'-phosphate + L-Glutamine + H2O <=> AMP + Diphosphate + GMP + L-Glutamate (R01231, EC 6.3.5.2). Catalysed by GMP synthase (glutamine-hydrolysing): GMPS.
Step 3: GMP <=> GDP. ATP + GMP <=> ADP + GDP (R00332, EC 2.7.4.8). Catalysed by guanylate kinase: GUK1 (740432).
Step 4: GDP <=> GTP. ATP + GDP <=> ADP + GTP (R00330, EC 2.7.4.6). Catalysed by nucleoside-diphosphate kinase: NME1, NME4, 101059613, 107969275, 112204144, NME7, NME6, NME3; adenylate/nucleoside-diphosphate kinase: AK9.

## Pyrimidine ribonucleotide biosynthesis, UMP => UDP/UTP,CDP/CTP (module M00052, complete in this genome)
Step 1: UMP <=> UDP. ATP + UMP <=> ADP + UDP (R00158, EC 2.7.4.14). Catalysed by UMP-CMP kinase: CMPK1 (456837); UMP-CMP kinase 2, mitochondrial: CMPK2 (459005).
Step 2: UDP <=> UTP. ATP + UDP <=> ADP + UTP (R00156, EC 2.7.4.6). Catalysed by nucleoside-diphosphate kinase: NME1, NME4, 101059613, 107969275, 112204144, NME7, NME6, NME3; adenylate/nucleoside-diphosphate kinase: AK9.
Step 3: UTP <=> CTP. ATP + UTP + Ammonia <=> ADP + Orthophosphate + CTP (R00571, EC 6.3.4.2). Catalysed by CTP synthase: CTPS2 (107971131), CTPS1 (469296). Alternatively: ATP + UTP + L-Glutamine + H2O <=> ADP + Orthophosphate + CTP + L-Glutamate (R00573, EC 6.3.4.2). Catalysed by CTP synthase: CTPS2, CTPS1.
Step 4: CTP <=> CDP. ATP + CDP <=> ADP + CTP (R00570, EC 2.7.4.6). Catalysed by nucleoside-diphosphate kinase: NME1, NME4, 101059613, 107969275, 112204144, NME7, NME6, NME3; adenylate/nucleoside-diphosphate kinase: AK9.

## C1-unit interconversion, eukaryotes (module M00141, complete in this genome)
Step 1: Tetrahydrofolate <=> 5,10-Methylenetetrahydrofolate. 5,10-Methylenetetrahydrofolate + Glycine + H2O <=> Tetrahydrofolate + L-Serine (R00945, EC 2.1.2.1). Catalysed by glycine hydroxymethyltransferase: SHMT2 (452007), SHMT1 (454490).
Step 2: 5,10-Methylenetetrahydrofolate <=> 5,10-Methenyltetrahydrofolate. 5,10-Methylenetetrahydrofolate + NADP+ <=> 5,10-Methenyltetrahydrofolate + NADPH (R01220, EC 1.5.1.5). Catalysed by methylenetetrahydrofolate dehydrogenase (NADP+) / methenyltetrahydrofolate cyclohydrolase / formyltetrahydrofolate synthetase: MTHFD1 (452965). Alternatively: 5,10-Methylenetetrahydrofolate + NAD+ <=> 5,10-Methenyltetrahydrofolate + NADH (R01218, EC 1.5.1.15). Catalysed by methylenetetrahydrofolate dehydrogenase(NAD+) / 5,10-methenyltetrahydrofolate cyclohydrolase: MTHFD2 (459331), MTHFD2L (461253).
Step 3: 5,10-Methenyltetrahydrofolate <=> 10-Formyltetrahydrofolate. 5,10-Methenyltetrahydrofolate + H2O <=> 10-Formyltetrahydrofolate + H+ (R01655, EC 3.5.4.9). Catalysed by methylenetetrahydrofolate dehydrogenase (NADP+) / methenyltetrahydrofolate cyclohydrolase / formyltetrahydrofolate synthetase: MTHFD1; methylenetetrahydrofolate dehydrogenase(NAD+) / 5,10-methenyltetrahydrofolate cyclohydrolase: MTHFD2, MTHFD2L.
Step 4: 10-Formyltetrahydrofolate <=> Tetrahydrofolate. Tetrahydrofolate + Formate + ATP <=> ADP + Orthophosphate + 10-Formyltetrahydrofolate (R00943, EC 6.3.4.3). Catalysed by methylenetetrahydrofolate dehydrogenase (NADP+) / methenyltetrahydrofolate cyclohydrolase / formyltetrahydrofolate synthetase: MTHFD1; monofunctional C1-tetrahydrofolate synthase, mitochondrial: MTHFD1L (463073).

## Catecholamine biosynthesis, tyrosine => dopamine => noradrenaline => adrenaline (module M00042, complete in this genome)
Step 1: L-Tyrosine <=> 3,4-Dihydroxy-L-phenylalanine. L-Tyrosine + Oxygen <=> 3,4-Dihydroxy-L-phenylalanine + H2O (R00731, EC 1.14.18.1). Catalysed by tyrosinase: TYR (451473). Alternatively: Tetrahydrobiopterin + L-Tyrosine + Oxygen <=> 3,4-Dihydroxy-L-phenylalanine + Dihydrobiopterin + H2O (R01815, EC 1.14.16.2). Catalysed by tyrosine 3-monooxygenase: TH (450955).
Step 2: 3,4-Dihydroxy-L-phenylalanine <=> Dopamine. 3,4-Dihydroxy-L-phenylalanine <=> Dopamine + CO2 (R02080, EC 4.1.1.28). Catalysed by aromatic-L-amino-acid/L-tryptophan decarboxylase: DDC (463409).
Step 3: Dopamine <=> L-Noradrenaline. Dopamine + 2 Ascorbate + Oxygen <=> L-Noradrenaline + 2 Monodehydroascorbate + H2O (R02535, EC 1.14.17.1). Catalysed by dopamine beta-monooxygenase: DBH (464827).
Step 4: L-Noradrenaline <=> L-Adrenaline. S-Adenosyl-L-methionine + L-Noradrenaline <=> S-Adenosyl-L-homocysteine + L-Adrenaline (R02533, EC 2.1.1.28). Catalysed by phenylethanolamine N-methyltransferase: PNMT (454634).

## Coenzyme A biosynthesis, pantothenate => CoA (module M00120, complete in this genome)
Step 1: Pantothenate <=> D-4'-Phosphopantothenate. ATP + Pantothenate <=> ADP + D-4'-Phosphopantothenate (R03018, EC 2.7.1.33). Catalysed by type II pantothenate kinase: PANK1 (450590), PANK2 (458070), PANK3 (462250).
Step 2: D-4'-Phosphopantothenate <=> (R)-4'-Phosphopantothenoyl-L-cysteine. ATP + D-4'-Phosphopantothenate + L-Cysteine <=> AMP + Diphosphate + (R)-4'-Phosphopantothenoyl-L-cysteine (R04230, EC 6.3.2.51). Catalysed by phosphopantothenate---cysteine ligase (ATP): PPCS (747056).
Step 3: (R)-4'-Phosphopantothenoyl-L-cysteine <=> Pantetheine 4'-phosphate. (R)-4'-Phosphopantothenoyl-L-cysteine <=> Pantetheine 4'-phosphate + CO2 (R03269, EC 4.1.1.36). Catalysed by phosphopantothenoylcysteine decarboxylase: PPCDC (736465).
Step 4: Pantetheine 4'-phosphate <=> Dephospho-CoA. ATP + Pantetheine 4'-phosphate <=> Diphosphate + Dephospho-CoA (R03035, EC 2.7.7.3). Catalysed by phosphopantetheine adenylyltransferase / dephospho-CoA kinase: COASY (454690).
Step 5: Dephospho-CoA <=> CoA. ATP + Dephospho-CoA <=> ADP + CoA (R00130, EC 2.7.1.24). Catalysed by phosphopantetheine adenylyltransferase / dephospho-CoA kinase: COASY.

## Sphingosine biosynthesis (module M00099, complete in this genome)
Step 1: Palmitoyl-CoA <=> 3-Dehydrosphinganine. Palmitoyl-CoA + L-Serine <=> 3-Dehydrosphinganine + CoA + CO2 (R01281, EC 2.3.1.50). Catalysed by serine palmitoyltransferase: SPTLC2 (457898), SPTLC1 (464590), SPTLC3 (735328).
Step 2: 3-Dehydrosphinganine <=> Sphinganine. Sphinganine + NADP+ <=> 3-Dehydrosphinganine + NADPH + H+ (R02978, EC 1.1.1.102). Catalysed by 3-dehydrosphinganine reductase: KDSR (738461).
Step 3: Sphinganine <=> Dihydroceramide. Acyl-CoA + Sphinganine <=> CoA + Dihydroceramide (R06517, EC 2.3.1.291, 2.3.1.297, 2.3.1.298, 2.3.1.299). Catalysed by sphingoid base N-stearoyltransferase: CERS1 (468773); sphingoid base N-palmitoyltransferase: CERS5 (451891), CERS6 (741293); very-long-chain ceramide synthase: CERS4 (456435), CERS2 (469482); very-long-chain ceramide synthase / ultra-long-chain ceramide synthase: CERS3 (453683).
Step 4: Dihydroceramide <=> N-Acylsphingosine. Dihydroceramide + 2 Ferrocytochrome b5 + Oxygen + 2 H+ <=> N-Acylsphingosine + 2 Ferricytochrome b5 + 2 H2O (R06519, EC 1.14.19.17). Catalysed by sphingolipid 4-desaturase/C4-monooxygenase: DEGS2 (453157), DEGS1 (457770).
Step 5: N-Acylsphingosine <=> Sphingosine. N-Acylsphingosine + H2O <=> Fatty acid + Sphingosine (R01494, EC 3.5.1.23). Catalysed by alkaline ceramidase: ACER2 (465015), ACER1 (468681); acid ceramidase: ASAH1 (464022); neutral ceramidase: 450461.

## N-glycan precursor trimming (module M00073, complete in this genome)
Step 1: (Glc)3 (GlcNAc)2 (Man)9 (Asn)1 <=> (Glc)2 (GlcNAc)2 (Man)9 (Asn)1. H2O + G00009 <=> beta-D-Glucose + G00171 (R05979, EC 3.2.1.106). Catalysed by mannosyl-oligosaccharide glucosidase: MOGS (740472).
Step 2: (Glc)2 (GlcNAc)2 (Man)9 (Asn)1 <=> (Glc)1 (GlcNAc)2 (Man)9 (Asn)1. H2O + G00171 <=> D-Glucose + G00010 (R05980, EC 3.2.1.207). Catalysed by mannosyl-oligosaccharide alpha-1,3-glucosidase: GANAB (451258).
Step 3: (Glc)1 (GlcNAc)2 (Man)9 (Asn)1 <=> (GlcNAc)2 (Man)9 (Asn)1. H2O + G00010 <=> D-Glucose + G00011 (R05981, EC 3.2.1.207). Catalysed by mannosyl-oligosaccharide alpha-1,3-glucosidase: GANAB.
Step 4: (GlcNAc)2 (Man)9 (Asn)1 <=> (GlcNAc)2 (Man)8 (Asn)1. H2O + G00011 <=> D-Mannose + G10694 (R06722, EC 3.2.1.209). Catalysed by endoplasmic reticulum Man9GlcNAc2 1,2-alpha-mannosidase: MAN1B1 (473099).
Step 5: (GlcNAc)2 (Man)8 (Asn)1 <=> (GlcNAc)2 (Man)5 (Asn)1. G10694 + 3 H2O <=> G00012 + 3 D-Mannose (R12479, EC 3.2.1.113). Catalysed by mannosyl-oligosaccharide alpha-1,2-mannosidase: MAN1A2 (457159), MAN1A1 (463148), MAN1C1 (736491).

## Keratan sulfate degradation (module M00079, complete in this genome)
Step 1: Keratan sulfate <=> (Gal)2 (GlcNAc)2 (S)3. Reaction R07805. No gene is listed for this step.
Step 2: (Gal)2 (GlcNAc)2 (S)3 <=> (Gal)2 (GlcNAc)2 (S)2. G01945 + H2O <=> G01977 + Sulfate (R07806, EC 3.1.6.4). Catalysed by N-acetylgalactosamine-6-sulfatase: GALNS (736362).
Step 3: (Gal)2 (GlcNAc)2 (S)2 <=> (Gal)1 (GlcNAc)2 (S)2. G01977 + H2O <=> G13073 + D-Galactose (R07807, EC 3.2.1.23). Catalysed by beta-galactosidase: GLB1 (460254).
Step 4: (Gal)1 (GlcNAc)2 (S)2 <=> (Gal)1 (GlcNAc)2 (S)1. G13073 + H2O <=> G13074 + Sulfate (R07808, EC 3.1.6.14). Catalysed by N-acetylglucosamine-6-sulfatase: GNS.
Step 5: (Gal)1 (GlcNAc)2 (S)1 <=> (Gal)1 (GlcNAc)1 (S)1. G13074 + H2O <=> G01391 + N-Acetyl-D-glucosamine (R07809, EC 3.2.1.52). Catalysed by hexosaminidase: HEXB (461807), CELF6 (748732).
* Alternative to steps 4-5: (Gal)1 (GlcNAc)2 (S)2 <=> (Gal)1 (GlcNAc)1 (S)1. G13073 + H2O <=> G01391 + N-Acetyl-D-glucosamine 6-sulfate (R07810, EC 3.2.1.52). Catalysed by hexosaminidase: HEXB, CELF6.

## Molybdenum cofactor biosynthesis, GTP => molybdenum cofactor (module M00880, complete in this genome)
Step 1: GTP <=> (8S)-3',8-Cyclo-7,8-dihydroguanosine 5'-triphosphate. GTP + S-Adenosyl-L-methionine + Reduced acceptor <=> (8S)-3',8-Cyclo-7,8-dihydroguanosine 5'-triphosphate + 5'-Deoxyadenosine + L-Methionine + Acceptor (R09394, EC 4.1.99.22). Catalysed by GTP 3',8-cyclase / cyclic pyranopterin monophosphate synthase: MOCS1 (472002).
Step 2: (8S)-3',8-Cyclo-7,8-dihydroguanosine 5'-triphosphate <=> Precursor Z. (8S)-3',8-Cyclo-7,8-dihydroguanosine 5'-triphosphate + H2O <=> Precursor Z + Diphosphate (R11372, EC 4.6.1.17). Catalysed by GTP 3',8-cyclase / cyclic pyranopterin monophosphate synthase: MOCS1.
Step 3: Precursor Z <=> Molybdopterin. Precursor Z + 2 Thiocarboxy-[sulfur-carrier protein] <=> Molybdopterin + 2 Sulfur-carrier protein (R09395, EC 2.8.1.12). Catalysed by molybdopterin synthase catalytic subunit: MOCS2 (462369).
Step 4: Molybdopterin <=> Adenylated molybdopterin. ATP + Molybdopterin <=> Diphosphate + Adenylated molybdopterin (R09726, EC 2.7.7.75). Catalysed by gephyrin: GPHN (452976).
Step 5: Adenylated molybdopterin <=> Molybdoenzyme molybdenum cofactor. Adenylated molybdopterin + Molybdate <=> Molybdoenzyme molybdenum cofactor + AMP + H2O (R09735, EC 2.10.1.1). Catalysed by gephyrin: GPHN.

## Guanine ribonucleotide degradation, GMP => Urate (module M00959, complete in this genome)
Step 1: GMP <=> Guanosine. GMP + H2O <=> Guanosine + Orthophosphate (R01227, EC 3.1.3.5). Catalysed by 5'-nucleotidase: NT5C2, NT5M, NT5C1A, NT5C1B, NT5DC4, NT5C; 5'-nucleotidase: NT5E.
Step 2: Guanosine <=> Guanine. Guanosine + Orthophosphate <=> Guanine + alpha-D-Ribose 1-phosphate (R02147, EC 2.4.2.1). Catalysed by purine-nucleoside phosphorylase: PNP; purine-nucleoside/S-methyl-5'-thioadenosine phosphorylase / adenosine deaminase: LACC1.
Step 3: Guanine <=> Xanthine. Guanine + H2O <=> Xanthine + Ammonia (R01676, EC 3.5.4.3). Catalysed by guanine deaminase: GDA (472950).
Step 4: Xanthine <=> Urate. Reaction R02103 (XDH), as in step 7 of module M00958. Alternatively: Reaction R02107 (XDH), as in step 7 of module M00958.

## C21-Steroid hormone biosynthesis, progesterone => corticosterone/aldosterone (module M00108, complete in this genome)
Step 1: Progesterone <=> 11-Deoxycorticosterone. Progesterone + [Reduced NADPH---hemoprotein reductase] + Oxygen <=> 11-Deoxycorticosterone + [Oxidized NADPH---hemoprotein reductase] + H2O (R02213, EC 1.14.14.16). Catalysed by steroid 21-monooxygenase: 107973061, 745345.
Step 2: 11-Deoxycorticosterone <=> Corticosterone. 11-Deoxycorticosterone + 2 Reduced ferredoxin + Oxygen + 2 H+ <=> Corticosterone + 2 Oxidized ferredoxin + H2O (R03851, EC 1.14.15.4). Catalysed by steroid 11beta-monooxygenase: CYP11B1; steroid 11beta-monooxygenase / corticosterone 18-monooxygenase: CYP11B2.
Step 3: Corticosterone <=> 18-Hydroxycorticosterone. Corticosterone + 2 Reduced adrenal ferredoxin + Oxygen + 2 H+ <=> 18-Hydroxycorticosterone + 2 Oxidized adrenal ferredoxin + H2O (R03262, EC 1.14.15.4, 1.14.15.5). Catalysed by steroid 11beta-monooxygenase / corticosterone 18-monooxygenase: CYP11B2.
Step 4: 18-Hydroxycorticosterone <=> Aldosterone. 18-Hydroxycorticosterone + Reduced adrenal ferredoxin + Oxygen <=> Aldosterone + Oxidized adrenal ferredoxin + 2 H2O (R03263, EC 1.14.15.4, 1.14.15.5). Catalysed by steroid 11beta-monooxygenase / corticosterone 18-monooxygenase: CYP11B2.
